AGORA2 Campylobacter jejuni jejuni ICDCCJ07004: genome-scale metabolic model of Campylobacter jejuni jejuni ICDCCJ07004 (version 2.01)
AGORA2 reconstructs the metabolism of human-associated microbes: drafts from KBase/ModelSEED refined with the DEMETER pipeline (Heinken et al. 2023, PMID 36658342).

The model has 1161 reactions, 1052 metabolites and 533 genes. Metabolites by compartment: cytosol 864, extracellular space 94, periplasm 94.

Subsystems (reactions, genes):
- Transport, periplasmatic: 191, 0
- Glycerophospholipid metabolism: 169, 12
- Fatty acid synthesis: 115, 10
- Exchange/demand reaction: 115, 106
- Nucleotide interconversion: 45, 22
- Lipopolysaccharide biosynthesis: 31, 16
- Folate metabolism: 26, 17
- Valine, leucine, and isoleucine metabolism: 22, 12
- Arginine and proline metabolism: 21, 17
- Cell wall biosynthesis: 21, 19
- Citric acid cycle: 20, 21
- Ubiquinone and other terpenoid-quinone biosynthesis: 19, 9
- Peptide metabolism: 18, 4
- Reactions with no subsystem: 17, 7
- Biotin metabolism: 16, 7
- Methionine and cysteine metabolism: 15, 13
- Glycolysis/gluconeogenesis: 15, 17
- Terpenoid backbone biosynthesis: 15, 10
- Lysine metabolism: 12, 12
- Vitamin B6 metabolism: 12, 7
- Glycine, serine, alanine, and threonine metabolism: 12, 11
- Histidine metabolism: 12, 10
- Pyruvate metabolism: 11, 9
- Aminosugar metabolism: 11, 13
- CoA synthesis: 11, 10
- Purine synthesis: 11, 11
- Vitamin B2 metabolism: 11, 10
- Phenylalanine metabolism: 11, 11
- Pentose phosphate pathway: 10, 7
- Vitamin B12 metabolism: 10, 1
- Pyrimidine synthesis: 10, 12
- Thiamine metabolism: 9, 13
- Tryptophan metabolism: 9, 11
- Alanine and aspartate metabolism: 8, 11
- Glutamate metabolism: 8, 7
- Heme synthesis: 8, 7
- NAD metabolism: 7, 6
- Urea cycle: 6, 4
- Tyrosine metabolism: 5, 6
- Drug metabolism: 5, 2
- Glutathione metabolism: 4, 5
- Propanoate metabolism: 4, 5
- Cholesterol metabolism: 4, 3
- Fructose and mannose metabolism: 4, 8
- Glyoxylate and dicarboxylate metabolism: 4, 2
- Unassigned: 4, 2
- Purine catabolism: 3, 3
- Nucleotide salvage pathway: 3, 3
- Tetrahydrobiopterin metabolism: 3, 4
- ROS detoxification: 3, 3
- Benzoate degradation: 2, 2
- Fatty acid oxidation: 2, 4
- Nucleotide sugar metabolism: 2, 1
- Galactose metabolism: 2, 4
- tRNA Charging: 2, 2
- Pyrimidine catabolism: 2, 1
- Others: 2, 2
- Pentose and glucuronate interconversions: 2, 3
- Beta-alanine metabolism: 1, 1
- Aminobenzoate degradation: 1, 1
- Transport, extracellular: 1, 0
- Starch and sucrose metabolism: 1, 1
- Miscellaneous: 1, 1
- Oxidative phosphorylation: 1, 1
- Selenoamino acid metabolism: 1, 1
- Zeatin biosynthesis: 1, 1
- Sulfur metabolism: 1, 5

Biomass reaction biomass345: 0.0030965 10-Formyltetrahydrofolate + 0.0030965 2-Demethylmenaquinone 8 + 0.0030965 5-Methyltetrahydrofolate + 0.0030965 acyl carrier protein + 0.025011 Peptidoglycan polymer (n subunits) + 0.0030965 Adenosylcobalamin + 0.42793 L-alanine + 0.0030965 S-Adenosyl-L-methionine + 0.2467 L-arginine + 0.20083 L-asparagine + 0.20083 L-aspartate + 40.1102 ATP + 0.0030965 calcium(2+) + 0.0030965 Chloride + 0.010648 cardiolipin (tetraoctadecanoyl, n-C18:0) + 0.010648 cardiolipin (14-methyl-hexadecanoyl, anteiso-C17) + 0.010648 cardiolipin (15-methyl-hexadecanoyl, iso-C17) + 0.0030965 Coenzyme A + 0.0030965 Co2+ + 0.025011 core oligosaccharide lipid A + 0.084104 CTP + 0.0030965 Cu2+ + 0.076146 L-cysteine + 0.016021 dATP + 0.016021 dCTP + 0.016021 dGTP + DNA replication + 0.02504 dTDP-L-rhamnose + 0.016021 dTTP + 0.0030965 Flavin adenine dinucleotide oxidized + 0.0030965 Fe2+ + 0.0030965 Fe3+ + 0.21909 L-glutamine + 0.21909 L-glutamate + 0.50987 Glycine + 0.0030965 Reduced glutathione + 0.13541 GTP + 35.5403 Water + 0.079264 L-histidine + 0.2418 L-isoleucine + 0.0030965 potassium + 0.02504 KDO(2)-lipid IV(A) with laurate + 0.37539 L-leucine + 0.28544 L-lysine + 0.1278 L-methionine + 0.0030965 magnesium + 0.0030965 Mn2+ + 0.0030965 Menaquinone 8 + 0.0030965 Nicotinamide adenine dinucleotide + 0.0030965 Nicotinamide adenine dinucleotide phosphate + 0.010648 phosphatidylethanolamine (dioctadecanoyl, n-C18:0) + 0.010648 Phosphatidylethanolamine (14-methyl-hexadecanoyl, anteiso-C17) + 0.010648 Phosphatidylethanolamine (15-methyl-hexadecanoyl, iso-C17) + 0.010648 Phosphatidylglycerol (dioctadecanoyl, n-C18:0) + 0.010648 Phosphatidylglycerol (14-methyl-hexadecanoyl, anteiso-C17) + 0.010648 Phosphatidylglycerol (15-methyl-hexadecanoyl, iso-C17) + 0.15452 L-phenylalanine + 0.0030965 Protoheme + 0.18435 L-proline + Protein biosynthesis + 0.0030965 Putrescine + 0.0030965 Pyridoxal 5-phosphate + 0.0030965 Ubiquinone-8 + 0.0030965 Riboflavin + RNA transcription + 0.17946 L-serine + 0.0030965 Siroheme + 0.0030965 sulfate + 0.0030965 Spermidine + 0.0030965 5,6,7,8-Tetrahydrofolate + 0.0030965 Thiamine diphosphate + 0.21107 L-threonine + 0.047202 L-tryptophan + 0.12068 L-tyrosine + 0.025011 Undecaprenyl diphosphate + 0.090832 UTP + 0.35223 L-valine + 0.0030965 Zinc => 0.025011 Peptidoglycan polymer (n-1 subunits) + 40 ADP + 0.0030965 apoprotein + Produced biomass + 0.0030965 Cobinamide + 0.0030965 5,6-Dimethylbenzimidazole + 40 proton + 39.9969 hydrogenphosphate + 0.4846 Diphosphate